Nitrogen cycle - Acidiferrobacter thiooxydans
KEGG pathway aty01310
Organism: Acidiferrobacter thiooxydans (Prokaryotes > Bacteria > other Gammaproteobacteria > Acidiferrobacter)
The steps and any description are KEGG's general ones. This genome's genes are matched to them by orthology.
Only part of this genome's gene assignments is listed here.
Class: Pathway map

Reactions
* Nitrogen => Ammonia. 16 ATP + Nitrogen + 8 Reduced ferredoxin + 8 H+ + 16 H2O <=> 16 Orthophosphate + 16 ADP + 8 Oxidized ferredoxin + 2 Ammonia + Hydrogen (R05185, EC 1.18.6.1). Catalysed by nitrogenase molybdenum-iron protein alpha chain: nifD (A9R16_013640); nitrogenase iron protein NifH: nifH (A9R16_013645); nitrogenase molybdenum-iron protein beta chain: nifK (A9R16_013635).
* Nitrite => Nitric oxide. Nitric oxide + H2O + Ferricytochrome c <=> Nitrite + Ferrocytochrome c + H+ (R00783, EC 1.7.2.1). Catalysed by nitrite reductase (NO-forming): nirK (A9R16_010265).
* Nitrite => Nitric oxide. Nitric oxide + H2O + Oxidized azurin <=> Nitrite + Reduced azurin + H+ (R00785, EC 1.7.2.1). Catalysed by nitrite reductase (NO-forming): nirK.
* Nitric oxide => Nitrous oxide. 2 Nitric oxide + 2 Ferrocytochrome c + 2 H+ <=> Nitrous oxide + 2 Ferricytochrome c + H2O (R00294, EC 1.7.2.5). Catalysed by nitric oxide reductase subunit B: A9R16_013995.
* Nitrite => Ammonia. Ammonia + 3 NAD+ + 2 H2O <=> Nitrite + 3 NADH + 3 H+ (R00787, EC 1.7.1.4). Catalysed by nitrite reductase [NAD(P)H] small subunit: nirD (A9R16_010590); nitrite reductase [NAD(P)H] large subunit: nirB (A9R16_010585).

Modules complete in this genome
* Assimilatory nitrate reduction, nitrate => ammonia (M00531)
* Nitrogen fixation, nitrogen => ammonia (M00175)
